Amino sugar and nucleotide sugar metabolism - Pseudomonas aeruginosa PAO1-VE13
KEGG pathway paev00520
Organism: Pseudomonas aeruginosa PAO1-VE13 (Prokaryotes > Bacteria > other Gammaproteobacteria > Pseudomonas)
Genes are placed on KEGG's reference pathway by orthology. The organism may not use every step.
Class: Metabolism > Glycan biosynthesis and metabolism

## UDP-MurNAc biosynthesis, Fru-6P => UDP-MurNAc (module M00995, complete in this genome)
Step 1: D-Fructose 6-phosphate => D-Glucosamine 6-phosphate. L-Glutamine + D-Fructose 6-phosphate <=> L-Glutamate + D-Glucosamine 6-phosphate (R00768, EC 2.6.1.16). Catalysed by glutamine---fructose-6-phosphate transaminase (isomerizing): N297_3883, glmS (N297_5737).
Step 2: D-Glucosamine 6-phosphate <=> alpha-D-Glucosamine 1-phosphate. alpha-D-Glucosamine 1-phosphate <=> D-Glucosamine 6-phosphate (R02060, EC 5.4.2.10). Catalysed by phosphoglucosamine mutase: glmM (N297_4914).
Step 3: alpha-D-Glucosamine 1-phosphate => N-Acetyl-alpha-D-glucosamine 1-phosphate. Acetyl-CoA + alpha-D-Glucosamine 1-phosphate <=> CoA + N-Acetyl-alpha-D-glucosamine 1-phosphate (R05332, EC 2.3.1.157). Catalysed by bifunctional UDP-N-acetylglucosamine pyrophosphorylase / glucosamine-1-phosphate N-acetyltransferase: glmU (N297_5740).
Step 4: N-Acetyl-alpha-D-glucosamine 1-phosphate => UDP-N-acetyl-alpha-D-glucosamine. UTP + N-Acetyl-alpha-D-glucosamine 1-phosphate <=> Diphosphate + UDP-N-acetyl-alpha-D-glucosamine (R00416, EC 2.7.7.23). Catalysed by bifunctional UDP-N-acetylglucosamine pyrophosphorylase / glucosamine-1-phosphate N-acetyltransferase: glmU.
Step 5: UDP-N-acetyl-alpha-D-glucosamine => UDP-N-acetyl-3-(1-carboxyvinyl)-D-glucosamine. Phosphoenolpyruvate + UDP-N-acetyl-alpha-D-glucosamine <=> UDP-N-acetyl-3-(1-carboxyvinyl)-D-glucosamine + Orthophosphate (R00660, EC 2.5.1.7). Catalysed by UDP-N-acetylglucosamine 1-carboxyvinyltransferase: murA (N297_4595).
Step 6: UDP-N-acetyl-3-(1-carboxyvinyl)-D-glucosamine => UDP-N-acetylmuramate. UDP-N-acetylmuramate + NAD+ <=> UDP-N-acetyl-3-(1-carboxyvinyl)-D-glucosamine + NADH + H+ (R03191, EC 1.3.1.98). Catalysed by UDP-N-acetylmuramate dehydrogenase: murB (N297_3082). Alternatively: UDP-N-acetylmuramate + NADP+ <=> UDP-N-acetyl-3-(1-carboxyvinyl)-D-glucosamine + NADPH + H+ (R03192, EC 1.3.1.98). Catalysed by UDP-N-acetylmuramate dehydrogenase: murB.

## UDP-MurNAc biosynthesis, anhMurNAc => UDP-MurNAc (module M00996, complete in this genome)
Step 1: 1,6-Anhydro-N-acetyl-beta-muramate => N-Acetylmuramic acid 6-phosphate. ATP + 1,6-Anhydro-N-acetyl-beta-muramate + H2O <=> ADP + N-Acetylmuramic acid 6-phosphate (R12755, EC 2.7.1.170). Catalysed by anhydro-N-acetylmuramic acid kinase: anmK (N297_680).
Step 2: N-Acetylmuramic acid 6-phosphate => N-Acetylmuramate. N-Acetylmuramic acid 6-phosphate + H2O <=> N-Acetylmuramate + Orthophosphate (R11785, EC 3.1.3.105). Catalysed by N-acetyl-D-muramate 6-phosphate phosphatase: gph (N297_3283).
Step 3: N-Acetylmuramate => N-Acetylmuramic acid alpha-1-phosphate. N-Acetylmuramate + ATP <=> N-Acetylmuramic acid alpha-1-phosphate + ADP (R11024, EC 2.7.1.221). Catalysed by N-acetylmuramate 1-kinase: N297_611.
Step 4: N-Acetylmuramic acid alpha-1-phosphate => UDP-N-acetylmuramate. N-Acetylmuramic acid alpha-1-phosphate + UTP <=> UDP-N-acetylmuramate + Diphosphate (R11025, EC 2.7.7.99). Catalysed by N-acetyl-alpha-D-muramate 1-phosphate uridylyltransferase: N297_612.

## UDP-Glc biosynthesis, Glc => UDP-Glc (module M00549, complete in this genome)
Step 1: alpha-D-Glucose => alpha-D-Glucose 6-phosphate. ATP + alpha-D-Glucose <=> ADP + alpha-D-Glucose 6-phosphate (R01786, EC 2.7.1.2). Catalysed by glucokinase: glk (N297_3304).
Step 2: alpha-D-Glucose 6-phosphate <=> D-Glucose 1-phosphate. D-Glucose 1-phosphate <=> alpha-D-Glucose 6-phosphate (R00959, EC 5.4.2.2). Catalysed by phosphomannomutase / phosphoglucomutase: algC (N297_5502).
Step 3: D-Glucose 1-phosphate <=> UDP-glucose. UTP + D-Glucose 1-phosphate <=> Diphosphate + UDP-glucose (R00289, EC 2.7.7.9). Catalysed by UTP--glucose-1-phosphate uridylyltransferase: galU (N297_2087).

## GDP-Man biosynthesis, Fru-6P => GDP-Man (module M01000, complete in this genome)
Step 1: D-Fructose 6-phosphate <=> D-Mannose 6-phosphate. D-Mannose 6-phosphate <=> D-Fructose 6-phosphate (R00772, EC 5.3.1.8). Catalysed by mannose-1-phosphate guanylyltransferase / mannose-6-phosphate isomerase: N297_2304, N297_3674, N297_5640.
Step 2: D-Mannose 6-phosphate <=> D-Mannose 1-phosphate (R01818, EC 5.4.2.8). Catalysed by phosphomannomutase / phosphoglucomutase: algC.
Step 3: D-Mannose 1-phosphate <=> GDP-mannose. GTP + D-Mannose 1-phosphate <=> Diphosphate + GDP-mannose (R00885, EC 2.7.7.13). Catalysed by mannose-1-phosphate guanylyltransferase / mannose-6-phosphate isomerase: N297_2304, N297_3674, N297_5640.

## Further reactions
UDP-glucose => UDP-glucuronate. UDP-glucose + H2O + 2 NAD+ <=> UDP-glucuronate + 2 NADH + 2 H+ (R00286, EC 1.1.1.22). Catalysed by UDPglucose 6-dehydrogenase: N297_2086, N297_3682.
UDP-glucose <=> UDP-alpha-D-galactose (R00291, EC 5.1.3.2). Catalysed by UDP-glucose 4-epimerase: galE (N297_1425), N297_4198.
Chitin => N-Acetyl-D-glucosamine. Chitin + H2O <=> N-Acetyl-D-glucosamine + Chitin (R01206, EC 3.2.1.14). Catalysed by chitinase: chiA (N297_2373).
N-Acetyl-D-glucosamine 6-phosphate => D-Glucosamine 6-phosphate. N-Acetyl-D-glucosamine 6-phosphate + H2O <=> D-Glucosamine 6-phosphate + Acetate (R02059, EC 3.5.1.25). Catalysed by N-acetylglucosamine-6-phosphate deacetylase: nagA (N297_3882).
N-Acetyl-D-glucosamine => N-Acetyl-D-glucosamine 6-phosphate. Protein N(pi)-phospho-L-histidine + N-Acetyl-D-glucosamine <=> Protein histidine + N-Acetyl-D-glucosamine 6-phosphate (R05199, EC 2.7.1.193). Catalysed by N-acetylglucosamine PTS system EIICBA or EIICB component: nagE (N297_3885).
N-Acetyl-D-glucosamine => N-Acetyl-alpha-D-glucosamine 1-phosphate. N-Acetyl-D-glucosamine + ATP <=> N-Acetyl-alpha-D-glucosamine 1-phosphate + ADP (R08968, EC 2.7.1.162, 2.7.1.-). Catalysed by N-acetylmuramate 1-kinase: N297_611.
Chitin => Chitobiose. Chitin + H2O <=> Chitobiose + Chitin (R02334, EC 3.2.1.14). Catalysed by chitinase: chiA.
Chitobiose => N-Acetyl-D-glucosamine. Chitobiose + H2O <=> 2 N-Acetyl-D-glucosamine (R00022, EC 3.2.1.52). Catalysed by beta-N-acetylhexosaminidase: N297_3111.
alpha-D-Glucose 6-phosphate <=> beta-D-Fructose 6-phosphate (R02740, EC 5.3.1.9). Catalysed by glucose-6-phosphate isomerase: N297_4896.
alpha-D-Glucose 6-phosphate <=> D-Fructose 6-phosphate (R13199, EC 5.3.1.9). Catalysed by glucose-6-phosphate isomerase: N297_4896.
D-Glucose 1-phosphate => dTDP-glucose. dTTP + D-Glucose 1-phosphate <=> Diphosphate + dTDP-glucose (R02328, EC 2.7.7.24). Catalysed by glucose-1-phosphate thymidylyltransferase: rfbA (N297_5340).
GDP-mannose => GDP-D-mannuronate. GDP-mannose + H2O + 2 NAD+ <=> GDP-D-mannuronate + 2 NADH + 2 H+ (R00880, EC 1.1.1.132). Catalysed by GDP-mannose 6-dehydrogenase: algD (N297_3663).
D-Fructose => D-Fructose 6-phosphate. ATP + D-Fructose <=> ADP + D-Fructose 6-phosphate (R00760, EC 2.7.1.4). Catalysed by fructokinase: N297_2418.

## Modules complete in this genome
UDP-Glc biosynthesis, Glc => UDP-Glc (M00549)
UDP-GlcNAc biosynthesis, prokaryotes, Fru-6P => UDP-GlcNAc (M00909)
UDP-MurNAc biosynthesis, Fru-6P => UDP-MurNAc (M00995)
UDP-MurNAc biosynthesis, anhMurNAc => UDP-MurNAc (M00996)
GDP-Man biosynthesis, Fru-6P => GDP-Man (M01000)
